One subsystem of 1122984.13 (emmamglass/PATHGENN), a genome-scale metabolic model of Prevotella intermedia ATCC 25611 = DSM 20706: 12 reactions and 11 genes.
The model file names no subsystems; reactions are grouped by the subsystem or pathway that their identifiers have in BiGG, VMH, KEGG or MetaCyc, so a group may be only a fragment of its pathway.
Gene identifiers with a prefix, such as caer:CSV91_07250, appear to be sequence matches in KEGG and can belong to other species.

reaction | equation | compartment | EC | gene rule | PMID
ATP:(R)-glycerate 2-phosphotransferase | Glycerate + ATP <-> 2-Phospho-D-glycerate + ADP + H+ | cytosol | 2.7.1.-, 2.7.1.165, 2.7.1.31 | caer:CSV91_07250 or pit:PIN17_A1593 | -
Phosphoglucomutase | Ribose 1-phosphate <-> alpha-D-Ribose 5-phosphate | cytosol | 5.4.2.2, 5.4.2.7 | salx:SALLE_v1c03860 or pit:PIN17_0340 | -
Transketolase | D-Xylulose5-phosphate + alpha-D-Ribose 5-phosphate <-> Sedoheptulose7-phosphate + Glyceraldehyde3-phosphate | cytosol | 2.2.1.1 | pit:PIN17_A1360 | -
D-Fructose 6-phosphate:D-glyceraldehyde-3-phosphate glycolaldehyde transferase | D-Xylulose5-phosphate + D-Erythrose4-phosphate <-> Glyceraldehyde3-phosphate + 6-O-phosphonato-beta-D-fructofuranose | cytosol | 2.2.1.1 | pit:PIN17_A1360 | -
2-Deoxy-D-Ribose-5-Phosphate Acetaldehyde-Lyase (D-Glyceraldehyde-3-Phosphate-Forming) | deoxyribose-5-phosphate <-> Acetaldehyde + Glyceraldehyde3-phosphate | cytosol | 4.1.2.4 | pit:PIN17_A0528 | -
Sedoheptulose-7-Phosphate:D-Glyceraldehyde-3-Phosphate Glyceronetransferase | Glyceraldehyde3-phosphate + Sedoheptulose7-phosphate <-> D-fructose-6-phosphate + D-Erythrose4-phosphate | cytosol | 2.2.1.2 | - | -
D-Glucono-1,5-lactone lactonohydrolase | Gluconolactone + H2O <-> GLCN + H+ | cytosol | 3.1.1.17 | add:HUW48_06260 | -
Ribokinase | D-Ribose + ATP <-> ADP + H+ + ribose-5-phosphate | cytosol | 2.7.1.15 | mbj:KQ51_01759 | -
5-phosphoribose isomerase | ribose-5-phosphate <-> D-Ribulose5-phosphate | cytosol | 5.3.1.6 | pit:PIN17_A1359 | -
Erythrose-4-Phosphate Epimerase | D-Ribulose5-phosphate <-> D-Xylulose5-phosphate | cytosol | 5.1.3.1 | pit:PIN17_A1713 | -
5-phosphoribose pyrophosphorylase | ATP + ribose-5-phosphate <-> AMP + H+ + PRPP | cytosol | 2.7.6.1 | pit:PIN17_A1630 | -
Deoxyribokinase | deoxyribose-5-phosphate + ADP + H+ <-> Thyminose + ATP | cytosol | 2.7.1.15 | mbj:KQ51_01759 | -

Subsystem: Pentose phosphate pathway